One subsystem of HB (cumbof/muODE), a genome-scale metabolic model of an organism or community that the file does not name: 10 reactions and 3 genes.

1. L-Glutamate:NAD+ oxidoreductase (deaminating), EC 1.4.1.3
   H2O + L-Glutamate + NAD ⇌ H+ + 2-Oxoglutarate + NH3 + NADH  (cytosol)
   Genes: DS996837_1_83

2. lactoyl-CoA:propanoate CoA-transferase, EC 2.8.3.1, 2.8.3.8
   Propionate + Lactoyl-CoA ⇌ H+ + L-Lactate + Propionyl-CoA  (cytosol)

3. Acetyl-CoA:propanoate CoA-transferase, EC 2.8.3.1, 2.8.3.8
   Acetyl-CoA + Propionate ⇌ Acetate + Propionyl-CoA  (cytosol)

4. Butanoyl-CoA:acetate CoA-transferase, EC 2.8.3.1, 2.8.3.8
   Acetate + Butyryl-CoA ⇌ Acetyl-CoA + Butyrate  (cytosol)

5. Acetoacetyl-CoA:acetate CoA-transferase, EC 2.8.3.1, 2.8.3.8
   Acetate + Acetoacetyl-CoA ⇌ Acetyl-CoA + Acetoacetate  (cytosol)

6. rxn03798, EC 2.8.3.1, 2.8.3.8
   Acetate + Lactoyl-CoA ⇌ H+ + L-Lactate + Acetyl-CoA  (cytosol)

7. 3-hydroxy-5-oxohexanoyl-CoA:acetate CoA-transferase, EC 2.8.3.1, 2.8.3.8
   H+ + Acetyl-CoA + 3-Hydroxy-5-oxohexanoate ⇌ Acetate + 3-Hydroxy-5-oxohexanoyl-CoA  (cytosol)

8. Acyl-CoA:acetate CoA-transferase, EC 2.8.3.1, 2.8.3.8
   Acetate + Acyl-CoA → H+ + Acetyl-CoA + Alkanate  (cytosol)

9. Acetyl-CoA:hexanoate-CoA transferase, EC 2.8.3.1, 2.8.3.8
   Acetyl-CoA + Hexanoate ⇌ Acetate + Hexanoyl-CoA  (cytosol)

10. Butyryl-CoA dehydrogenase (Etf complex), EC 1.3.1.109
   2 NADH + Crotonyl-CoA + 2 Oxidizedferredoxin → 2 NAD + Butyryl-CoA + 2 Reducedferredoxin  (cytosol)
   Genes: DS996842_1_129 or DS996842_1_130

Genes: DS996837_1_83, DS996842_1_129, DS996842_1_130

Subsystem: 4-aminobutanoate degradation V